Bacterial chemotaxis - Vibrio sp. STUT-A16
KEGG pathway vis02030
Organism: Vibrio sp. STUT-A16 (Prokaryotes > Bacteria > other Gammaproteobacteria > Vibrio)
Projected from a reference pathway through KEGG orthologs, so not all of it need apply to this organism.
Only part of this genome's gene assignments is listed here.
Class: Cellular Processes > Cell motility

Chemotaxis is the process by which cells sense chemical gradients in their environment and then move towards more favorable conditions. In chemotaxis, events at the receptors control autophosphorylation of the CheA histidine kinase, and the phosphohistidine is the substrate for the response regulator CheY, which catalyzes the transfer of the phosphoryl group to a conserved aspartate. The resulting CheY-P can interact with the switch mechanism in the motor. This interaction causes a change in behavior, such as in direction or speed of rotation of flagella.

Interactions and regulation (reference wiring, genes placed by orthology)
Maltose activates malE.

Genes
cheR (VspSTUT16_23540): chemotaxis protein methyltransferase CheR [K00575; EC 2.1.1.80]
cheB (VspSTUT16_08360): two-component system, chemotaxis family, protein-glutamate methylesterase/glutaminase [K03412; EC 3.1.1.61, 3.5.1.44]
cheZ (VspSTUT16_08340): chemotaxis protein CheZ [K03414]
malE (VspSTUT16_43010): maltose/maltodextrin transport system substrate-binding protein [K10108]
